One subsystem of Latilactobacillus_sakei_ELA214065_testmultiplegenomes (TheMEMOLab/SalmonMicrobialGenomeAtlas_SMGA), a genome-scale metabolic model of Latilactobacillus sakei: 15 reactions and 13 genes.
The model file names no subsystems; reactions are grouped by the subsystem or pathway that their identifiers have in BiGG, VMH, KEGG or MetaCyc, so a group may be only a fragment of its pathway.

1. ATP D ribose 5 phosphotransferase, EC 2.7.1.15
   ATP + D-Ribose -> H+ + ADP + Alpha-D-Ribose 5-phosphate  (cytosol)
   Genes: Latilactobacillus_sakei_ELA214065__testmultiplegenomes.RAST.CDS.1634

2. ATP D ribose 5 phosphate diphosphotransferase, EC 2.7.6.1
   ATP + Alpha-D-Ribose 5-phosphate <-> H+ + AMP + 5-Phospho-alpha-D-ribose 1-diphosphate  (cytosol)
   Genes: Latilactobacillus_sakei_ELA214065__testmultiplegenomes.RAST.CDS.295

3. D ribose 5 phosphate aldose ketose isomerase, EC 5.3.1.6
   Alpha-D-Ribose 5-phosphate <-> D-Ribulose 5-phosphate  (cytosol)
   Genes: Latilactobacillus_sakei_ELA214065__testmultiplegenomes.RAST.CDS.251

4. D Ribulose 5 phosphate 3 epimerase, EC 5.1.3.1
   D-Ribulose 5-phosphate <-> D-Xylulose 5-phosphate  (cytosol)
   Genes: Latilactobacillus_sakei_ELA214065__testmultiplegenomes.RAST.CDS.839

5. D Xylulose 5 phosphate D glyceraldehyde 3 phosphate lyase adding phosphate acetyl phosphate forming, EC 4.1.2.22, 4.1.2.9
   Phosphate + D-Xylulose 5-phosphate -> H2O + Acetyl phosphate + Glyceraldehyde 3-phosphate  (cytosol)
   Genes: Latilactobacillus_sakei_ELA214065__testmultiplegenomes.RAST.CDS.474

6. 2 deoxy D ribose 5 phosphate acetaldehyde lyase D glyceraldehyde 3 phosphate forming, EC 4.1.2.4
   2-Deoxy-D-ribose 5-phosphate <-> Acetaldehyde + Glyceraldehyde 3-phosphate  (cytosol)
   Genes: Latilactobacillus_sakei_ELA214065__testmultiplegenomes.RAST.CDS.362

7. D arabino hex 3 ulose 6 phosphate formaldehyde lyase D ribulose 5 phosphate forming, EC 4.1.2.43
   D-Ribulose 5-phosphate + Formaldehyde <-> ab6p3hxl  (cytosol)
   Genes: Latilactobacillus_sakei_ELA214065__testmultiplegenomes.RAST.CDS.984

8. D Ribose 1 5 phosphomutase, EC 5.4.2.2, 5.4.2.7
   Alpha-D-Ribose 1-phosphate <-> Alpha-D-Ribose 5-phosphate  (cytosol)
   Genes: Latilactobacillus_sakei_ELA214065__testmultiplegenomes.RAST.CDS.361

9. ATP 2 dehydro 3 deoxy D gluconate 6 phosphotransferase, EC 2.7.1.178, 2.7.1.45
   ATP + 2-Dehydro-3-deoxy-D-gluconate -> H+ + ADP + 2-Dehydro-3-deoxy-D-gluconate 6-phosphate  (cytosol)
   Genes: Latilactobacillus_sakei_ELA214065__testmultiplegenomes.RAST.CDS.476

10. ATP D Gluconate 6 phosphotransferase, EC 2.7.1.12
   ATP + D-Gluconate -> H+ + ADP + 6-Phospho-D-gluconate  (cytosol)
   Genes: Latilactobacillus_sakei_ELA214065__testmultiplegenomes.RAST.CDS.483

11. 6 phospho D gluconate NADP plus 2 oxidoreductase decarboxylating, EC 1.1.1.351, 1.1.1.44
   NADP+ + 6-Phospho-D-gluconate -> CO2 + NADPH + D-Ribulose 5-phosphate  (cytosol)
   Genes: (Latilactobacillus_sakei_ELA214065__testmultiplegenomes.RAST.CDS.1391 or Latilactobacillus_sakei_ELA214065__testmultiplegenomes.RAST.CDS.482) or (Latilactobacillus_sakei_ELA214065__testmultiplegenomes.RAST.CDS.482 or Latilactobacillus_sakei_ELA214065__testmultiplegenomes.RAST.CDS.1391)

12. sedoheptulose 7 phosphate D glyceraldehyde 3 phosphate glyceronetransferase, EC 2.2.1.2
   D-Fructose 6-phosphate + D-Erythrose 4-phosphate -> Glyceraldehyde 3-phosphate + Sedoheptulose 7-phosphate  (cytosol)
   Genes: unknown gene

13. 6 Phospho D glucono 1 5 lactone lactonohydrolase, EC 3.1.1.31
   H2O + 6-phospho-D-glucono-1,5-lactone -> H+ + 6-Phospho-D-gluconate  (cytosol)
   Genes: Latilactobacillus_sakei_ELA214065__testmultiplegenomes.RAST.CDS.689

14. 2 deoxy D ribose 1 phosphate 1 5 phosphomutase, EC 5.4.2.7
   2-Deoxy-D-ribose 1-phosphate <-> 2-Deoxy-D-ribose 5-phosphate  (cytosol)
   Genes: Latilactobacillus_sakei_ELA214065__testmultiplegenomes.RAST.CDS.361

15. R02750, EC 2.7.1.15
   H+ + ADP + 2-Deoxy-D-ribose 5-phosphate <-> ATP + Deoxyribose  (cytosol)
   Genes: Latilactobacillus_sakei_ELA214065__testmultiplegenomes.RAST.CDS.1634

Genes: Latilactobacillus_sakei_ELA214065__testmultiplegenomes.RAST.CDS.295, Latilactobacillus_sakei_ELA214065__testmultiplegenomes.RAST.CDS.1634, Latilactobacillus_sakei_ELA214065__testmultiplegenomes.RAST.CDS.251, Latilactobacillus_sakei_ELA214065__testmultiplegenomes.RAST.CDS.361, Latilactobacillus_sakei_ELA214065__testmultiplegenomes.RAST.CDS.362, Latilactobacillus_sakei_ELA214065__testmultiplegenomes.RAST.CDS.1391, Latilactobacillus_sakei_ELA214065__testmultiplegenomes.RAST.CDS.482, Latilactobacillus_sakei_ELA214065__testmultiplegenomes.RAST.CDS.839, Latilactobacillus_sakei_ELA214065__testmultiplegenomes.RAST.CDS.476, Latilactobacillus_sakei_ELA214065__testmultiplegenomes.RAST.CDS.474, Latilactobacillus_sakei_ELA214065__testmultiplegenomes.RAST.CDS.483, Latilactobacillus_sakei_ELA214065__testmultiplegenomes.RAST.CDS.689, Latilactobacillus_sakei_ELA214065__testmultiplegenomes.RAST.CDS.984

Subsystem: Pentose phosphate pathway